Achromobacter xylosoxidans EHD_G1410 (cristalzucsd/Achromobacter_xylosoxidans), a genome-scale metabolic model of Achromobacter xylosoxidans: subsystems with one or two reactions
The model file names no subsystems; reactions are grouped by the subsystem or pathway that their identifiers have in BiGG, VMH, KEGG or MetaCyc, so a group may be only a fragment of its pathway.

Riboflavin metabolism
- H2O + FMN → Phosphate + Riboflavin in the cytoplasm. Acid phosphatase (FMN) (EC 3.1.3.102, 3.1.3.2), encoded by fig|222.366.peg.1538.

Butanoate metabolism
- H2O + CO2 ⇌ H+ + Bicarbonate in the cytoplasm. HCO3 equilibration reaction (EC 4.2.1.1), encoded by fig|222.366.peg.4232 or fig|222.366.peg.525.

Nucleotides and nucleic acids
- O2 + 2 H2O + Urate → Hydrogen peroxide + CO2 + Allantoin in the cytoplasm. Uricase (EC 1.7.3.3), encoded by fig|222.366.peg.3857.

Glycine, serine and threonine metabolism
- Nicotinamide adenine dinucleotide + H2O + Betaine aldehyde → 2 H+ + Glycine betaine + Nicotinamide adenine dinucleotide - reduced in the cytoplasm. Betaine-aldehyde dehydrogenase (EC 1.2.1.8), encoded by fig|222.366.peg.5556.

Alternate Carbon and Nitrogen source, Amines and Polyamines Metabolism
- Nicotinamide adenine dinucleotide phosphate + H2O + Betaine aldehyde → 2 H+ + Glycine betaine + Nicotinamide adenine dinucleotide phosphate - reduced in the cytoplasm. Betaine-aldehyde dehydrogenase (EC 1.2.1.8), encoded by fig|222.366.peg.5556.

Sulfite metabolism
- Hydrogen cyanide + Thiosulfate → Thiocyanate + H+ + Sulfite in the cytoplasm. Cyanide sulfurtransferase (EC 2.8.1.1), encoded by fig|222.366.peg.1783 or fig|222.366.peg.4287.

ROS Detoxification
- 2 H+ + 2 Superoxide anion → O2 + Hydrogen peroxide in the cytoplasm. Superoxide dismutase (EC 1.15.1.1), encoded by fig|222.366.peg.4980 or fig|222.366.peg.4980 or fig|222.366.peg.920 or fig|222.366.peg.250.
- 2 Hydrogen peroxide → O2 + 2 H2O in the cytoplasm. Catalase (EC 1.11.1.21, 1.11.1.6), encoded by fig|222.366.peg.4804 or fig|222.366.peg.3193 or fig|222.366.peg.3193 or fig|222.366.peg.1140 or fig|222.366.peg.1140.

Other Amino Acid Metabolism
- Nicotinamide adenine dinucleotide + Choline → H+ + Betaine aldehyde + Nicotinamide adenine dinucleotide - reduced in the cytoplasm. Choline dehydrogenase (EC 1.1.1.1), encoded by fig|222.366.peg.1929 or fig|222.366.peg.5784 or fig|222.366.peg.2870 or fig|222.366.peg.1180.

Alternate Carbon
- S-Adenosyl-L-methionine + Trans-Aconitate → S-Adenosyl-L-homocysteine + E-3-carboxy-2-pentenedioate 6-methyl ester in the cytoplasm. Trans-aconitate methyltransferase (EC 2.1.1.144), encoded by fig|222.366.peg.4714.
- Trans-Aconitate ⇌ Cis-Aconitate in the cytoplasm. Aconitate isomerase (spontaneous) (EC 5.3.3.7), spontaneous (no gene).

Biomass and maintenance functions
- ATP + H2O → H+ + ADP + Phosphate in the cytoplasm. ATP maintenance requirement (EC 3.6.1.5, 3.6.3.34, 3.6.3.20, 3.6.3.53, 3.6.3.8, 3.6.3.32, 3.6.4.12, 3.6.3.48, 3.6.3.40, 3.6.3.9, 3.6.3.23, 3.6.3.22, 3.6.3.54, 3.6.3.1, 3.6.1.8, 3.6.3.29, 3.6.3.17, 3.6.3.50, 3.6.3.39, 3.6.3.19, 3.6.3.4, 3.6.3.35, 3.6.3.16, 3.6.4.4, 3.6.3.37, 3.6.4.8, 3.6.3.31, 3.6.3.6, 3.6.4.5, 3.6.3.52, 3.6.3.2, 3.6.3.14, 3.6.3.51, 3.6.3.25, 3.6.3.38, 3.6.3.33, 3.6.3.43, 3.6.4.10, 3.6.4.13, 3.6.3.3, 3.6.3.10, 3.6.3.24, 3.6.3.44, 3.6.3.15, 3.6.3.5, 3.6.1.3, 3.6.1.15, 3.6.4.2, 3.6.4.3, 3.6.3.42, 3.6.3.11, 3.6.3.28, 3.6.3.30, 3.6.4.1, 3.6.4.11, 3.6.3.47, 3.6.4.6, 3.6.3.36, 3.6.3.21, 3.6.3.12, 3.6.3.18, 3.6.3.26, 3.6.3.27, 3.6.3.7, 3.6.4.9, 3.6.4.7, 3.6.3.46, 3.6.3.41, 3.6.3.49), no gene assigned.
- ATP + H2O → H+ + ADP + Phosphate in the cytoplasm. Nucleoside-triphosphatase (ATP) (EC 3.6.1.5, 3.6.3.34, 3.6.3.20, 3.6.3.53, 3.6.3.8, 3.6.3.32, 3.6.4.12, 3.6.3.48, 3.6.3.40, 3.6.3.9, 3.6.3.23, 3.6.3.22, 3.6.3.54, 3.6.3.1, 3.6.1.8, 3.6.3.29, 3.6.3.17, 3.6.3.50, 3.6.3.39, 3.6.3.19, 3.6.3.4, 3.6.3.35, 3.6.3.16, 3.6.4.4, 3.6.3.37, 3.6.4.8, 3.6.3.31, 3.6.3.6, 3.6.4.5, 3.6.3.52, 3.6.3.2, 3.6.3.14, 3.6.3.51, 3.6.3.25, 3.6.3.38, 3.6.3.33, 3.6.3.43, 3.6.4.10, 3.6.4.13, 3.6.3.3, 3.6.3.10, 3.6.3.24, 3.6.3.44, 3.6.3.15, 3.6.3.5, 3.6.1.3, 3.6.1.15, 3.6.4.2, 3.6.4.3, 3.6.3.42, 3.6.3.11, 3.6.3.28, 3.6.3.30, 3.6.4.1, 3.6.4.11, 3.6.3.47, 3.6.4.6, 3.6.3.36, 3.6.3.21, 3.6.3.12, 3.6.3.18, 3.6.3.26, 3.6.3.27, 3.6.3.7, 3.6.4.9, 3.6.4.7, 3.6.3.46, 3.6.3.41, 3.6.3.49), encoded by fig|222.366.peg.1732 or fig|222.366.peg.3700.

Selenoamino acid metabolism
- ATP + H2O + Selenide → Phosphate + AMP + Selenophosphate in the cytoplasm. Selenophosphate synthase (EC 2.7.9.3), encoded by fig|222.366.peg.2284.

Cofactor and Prosthetic Group Metabolism
- Hydrogen peroxide + Reduced thioredoxin → Oxidized thioredoxin + 2 H2O in the cytoplasm. Hydrogen peroxide reductase (thioredoxin) (EC 1.11.1.15, 1.11.1.16), encoded by (fig|222.366.peg.3065 and fig|222.366.peg.3066) or fig|222.366.peg.1859 or fig|222.366.peg.5809 or fig|222.366.peg.2466 or fig|222.366.peg.886 or fig|222.366.peg.2482.

Iron uptake and metabolism
- 2 Flavodoxin semi oxidized + Nicotinamide adenine dinucleotide phosphate - reduced → 2 Flavodoxin reduced + H+ + Nicotinamide adenine dinucleotide phosphate in the cytoplasm. Flavodoxin reductase (NADPH), encoded by fig|222.366.peg.3099.

Benzoate degradation
- 3-Oxoadipyl-CoA + Coenzyme A → Acetyl-CoA + Succinyl-CoA in the cytoplasm. 3-oxoadipyl-CoA thiolase (EC 2.3.1.16, 2.3.1.174), encoded by fig|222.366.peg.1017 or fig|222.366.peg.2009 or fig|222.366.peg.4969 or fig|222.366.peg.787 or fig|222.366.peg.5075 or fig|222.366.peg.5068 or fig|222.366.peg.1504 or fig|222.366.peg.1508 or fig|222.366.peg.3271 or fig|222.366.peg.917.

Glutathione metabolism
- 2 Reduced glutathione + Hydrogen peroxide → 2 H2O + Oxidized glutathione in the cytoplasm. Glutathione peridoxase (EC 1.11.1.9), encoded by fig|222.366.peg.5809.

Terpenoid backbone biosynthesis
- Hydroxymethylglutaryl CoA → Acetyl-CoA + Acetoacetate in the cytoplasm. Hydroxymethylglutaryl-CoA lyase (EC 4.1.3.4), encoded by fig|222.366.peg.4023.